Lactobacillus casei M36 (Tjmoutinho/Lactobacillus): Primary bile acid biosynthesis
Organism: Lacticaseibacillus casei M36
6 reactions and 3 genes.
The model file names no subsystems; reactions are grouped by the subsystem or pathway that their identifiers have in BiGG, VMH, KEGG or MetaCyc, so a group may be only a fragment of its pathway.

1. chenodeoxycholoyltaurine amidohydrolase (rxn02796_c), EC 3.5.1.24, 3.5.1.74
   H2O + Taurochenodeoxycholate <-> Taurine + Chenodiol  (cytosol)
   Genes: 1051657_._3_._peg_._1326 or 1051657_._3_._peg_._480

2. Taurocholate amidohydrolase (rxn02015_c), EC 3.5.1.24
   H2O + Taurocholate <-> Taurine + Cholate  (cytosol)
   Genes: 1051657_._3_._peg_._1326 or 1051657_._3_._peg_._480

3. Glycocholate amidohydrolase (rxn04068_c), EC 3.5.1.24
   H2O + Glycocholate <-> Glycine + Cholate  (cytosol)
   Genes: 1051657_._3_._peg_._1326 or 1051657_._3_._peg_._480

4. Glycochenodeoxycholate amidohydrolase (rxn02795_c), EC 3.5.1.24
   H2O + Glycochenodeoxycholate <-> Glycine + Chenodiol  (cytosol)
   Genes: 1051657_._3_._peg_._1326 or 1051657_._3_._peg_._480

5. 3alpha,7alpha,12alpha-trihydroxy-5beta-cholanoyl-CoA:propanoyl-CoA C-acyltransferase (rxn02639_c), EC 2.3.1.176
   Propionyl-CoA + Choloyl-CoA <-> CoA + 3alpha,7alpha,12alpha-Trihydroxy-5beta-24-oxocholestanoyl-CoA  (cytosol)
   Genes: 1051657_._3_._peg_._3130

6. Propanoyl-CoA:acetyl-CoA C-acyltransferase (rxn14138_c), EC 2.3.1.176
   Propionyl-CoA + Chenodeoxycholoyl-CoA <-> CoA + 3alpha,7alpha-Dihydroxy-5beta-24-oxocholestanoyl-CoA  (cytosol)
   Genes: 1051657_._3_._peg_._3130